Pyruvate metabolism in an organism or community that the file does not name
Subsystem of lane121s003996_shovill (franciscozorrilla/soil_auxo), a genome-scale metabolic model of an organism or community that the file does not name. It holds 10 reactions and 10 genes.
The model file names no subsystems; reactions are grouped by the subsystem or pathway that their identifiers have in BiGG, VMH, KEGG or MetaCyc, so a group may be only a fragment of its pathway.

1. Acetate kinase (ACKr), EC 2.7.2.1, 2.7.2.15
   Acetate + ATP ⇌ Acetyl phosphate + ADP  (cytosol)
   Genes: contig00013_32

2. Phosphotransacetylase (PTAr), EC 2.3.1.8
   Acetyl-CoA + Phosphate ⇌ Acetyl phosphate + Coenzyme A  (cytosol)
   Genes: contig00001_659

3. Acetyl-CoA synthetase (ACS), EC 6.2.1.1
   Acetate + ATP + Coenzyme A → Acetyl-CoA + AMP + Diphosphate  (cytosol)
   Genes: contig00007_159 or contig00011_82

4. Acetaldehyde dehydrogenase (acetylating) (ACALD), EC 1.2.1.10
   Acetaldehyde + Coenzyme A + Nicotinamide adenine dinucleotide ⇌ Acetyl-CoA + H+ + Nicotinamide adenine dinucleotide - reduced  (cytosol)
   Genes: contig00001_71

5. D-Lactaldehyde NAD+ oxidoreductase (glutathione-formylating) (LALDO)
   Reduced glutathione + D-Lactaldehyde + Nicotinamide adenine dinucleotide ⇌ H+ + (R)-S-Lactoylglutathione + Nicotinamide adenine dinucleotide - reduced  (cytosol)

6. D-lactate dehydrogenase (LDH_D), EC 1.1.1.28
   D-Lactate + Nicotinamide adenine dinucleotide ⇌ H+ + Nicotinamide adenine dinucleotide - reduced + Pyruvate  (cytosol)

7. Pyruvate flavodoxin oxidoreductase (PFOR), EC 1.2.7.-, 1.2.7.1
   Coenzyme A + Flavodoxin (oxidized) - obsolete + H+ + Pyruvate → Acetyl-CoA + CO2 + Flavodoxin (reduced) - obsolete  (cytosol)
   Genes: contig00003_52

8. Sodium transport out via ABC system (NAabcO), EC 3.6.3.15, 3.6.3.7
   ATP [cytosol] + H2O [cytosol] + Sodium [cytosol] → ADP [cytosol] + H+ [cytosol] + Sodium [extracellular space] + Phosphate [cytosol]
   Genes: contig00005_110 and contig00005_111

9. Alcohol dehydrogenase  reverse rxn  acetaldehyde   ethanol (ALCD2ir), EC 1.1.1.1, 1.1.1.71
   Acetaldehyde + H+ + Nicotinamide adenine dinucleotide - reduced ⇌ Ethanol + Nicotinamide adenine dinucleotide  (cytosol)
   Genes: contig00004_133 or contig00006_47

10. Alcohol dehydrogenase (ethanol) (ALCD2x), EC 1.1.1.1, 1.1.1.71
   Ethanol + Nicotinamide adenine dinucleotide ⇌ Acetaldehyde + H+ + Nicotinamide adenine dinucleotide - reduced  (cytosol)
   Genes: contig00006_47